# Metabolic pathways - Escherichia coli O6:K2:H1 CFT073 (UPEC) (part 4 of 9)
KEGG pathway ecc01100
Organism: Escherichia coli O6:K2:H1 CFT073 (UPEC) (Prokaryotes > Bacteria > Enterobacteria > Escherichia)
Projected from a reference pathway through KEGG orthologs, so not all of it need apply to this organism.

Biotin biosynthesis, pimeloyl-ACP/CoA => biotin (module M00123, complete in this genome):
(4) 7,8-Diaminononanoate <=> Dethiobiotin. ATP + 7,8-Diaminononanoate + CO2 <=> ADP + Orthophosphate + Dethiobiotin (R03182, EC 6.3.3.3). Catalysed by dethiobiotin synthetase: bioD (c0858), ynfK (c1984).
(5) Dethiobiotin <=> Biotin. Dethiobiotin + Sulfur donor + 2 S-Adenosyl-L-methionine + 2 e- + 2 H+ <=> Biotin + 2 L-Methionine + 2 5'-Deoxyadenosine (R01078, EC 2.8.1.6). Catalysed by biotin synthase: bioB (c0855).

Ascorbate degradation, ascorbate => D-xylulose-5P (module M00550, complete in this genome):
(1) Ascorbate <=> L-Ascorbate 6-phosphate. Protein N(pi)-phospho-L-histidine + Ascorbate <=> Protein histidine + L-Ascorbate 6-phosphate (R07671, EC 2.7.1.194). Catalysed by ascorbate PTS system EIIA or EIIAB component: c0336, ptxA (c5284); ascorbate PTS system EIIB component: c0335, sgaB (c5283); ascorbate PTS system EIIC component: c0334, sgaT (c5281).
(2) L-Ascorbate 6-phosphate <=> 3-Dehydro-L-gulonate 6-phosphate. L-Ascorbate 6-phosphate + H2O <=> 3-Dehydro-L-gulonate 6-phosphate (R07677, EC 3.1.1.-). Catalysed by L-ascorbate 6-phosphate lactonase: yjfR (c5280).
(3) 3-Dehydro-L-gulonate 6-phosphate <=> L-Xylulose 5-phosphate. 3-Dehydro-L-gulonate 6-phosphate + H+ <=> L-Xylulose 5-phosphate + CO2 (R07125, EC 4.1.1.85). Catalysed by 3-dehydro-L-gulonate-6-phosphate decarboxylase: sgbH (c4404), sgaH (c5285).
(4) L-Xylulose 5-phosphate <=> L-Ribulose 5-phosphate. L-Ribulose 5-phosphate <=> L-Xylulose 5-phosphate (R03244, EC 5.1.3.22). Catalysed by L-ribulose-5-phosphate 3-epimerase: sgbU (c4405), sgaU (c5287).
(5) L-Ribulose 5-phosphate <=> D-Xylulose 5-phosphate (R05850, EC 5.1.3.4). Catalysed by L-ribulose-5-phosphate 4-epimerase: araD (c0073), sgbE (c4406), sgaE (c5288).

Dissimilatory nitrate reduction, nitrate => ammonia (module M00530, complete in this genome):
(1) Nitrate <=> Nitrite. Nitrite + Acceptor + H2O <=> Nitrate + Reduced acceptor (R00798, EC 1.7.99.-). Catalysed by nitrate reductase / nitrite oxidoreductase, alpha subunit: narG (c1685), narZ (c1900); nitrate reductase / nitrite oxidoreductase, beta subunit: narH (c1686), narY (c1899); nitrate reductase gamma subunit: narI (c1688), narV (c1897); nitrate reductase (cytochrome): napA (c2745); nitrate reductase (cytochrome), electron transfer subunit: napB (c2741). Alternatively: Nitrate + Hydroquinone <=> Nitrite + Quinone + H2O (R09497, EC 1.7.5.1). Catalysed by nitrate reductase / nitrite oxidoreductase, alpha subunit: narG, narZ; nitrate reductase / nitrite oxidoreductase, beta subunit: narH, narY; nitrate reductase gamma subunit: narI, narV. Alternatively: 2 Ferrocytochrome + Nitrate <=> 2 Ferricytochrome + Nitrite + H2O (R03071, EC 1.9.6.1). Catalysed by nitrate reductase (cytochrome): napA.
(2) Nitrite <=> Ammonia. Ammonia + 3 NAD+ + 2 H2O <=> Nitrite + 3 NADH + 3 H+ (R00787, EC 1.7.1.15). Catalysed by nitrite reductase (NADH) large subunit: nirB (c4141); nitrite reductase (NADH) small subunit: nirD (c4142). Alternatively: Ammonia + 2 H2O + 6 Ferricytochrome c <=> Nitrite + 6 Ferrocytochrome c + 6 H+ (R05712, EC 1.7.2.2). Catalysed by nitrite reductase (cytochrome c-552): nrfA (c5066).

Arginine succinyltransferase pathway, arginine => glutamate (module M00879, complete in this genome):
(1) L-Arginine <=> N2-Succinyl-L-arginine. Succinyl-CoA + L-Arginine <=> CoA + N2-Succinyl-L-arginine (R00832, EC 2.3.1.109). Catalysed by arginine N-succinyltransferase: c2147.
(2) N2-Succinyl-L-arginine <=> N2-Succinyl-L-ornithine. N2-Succinyl-L-arginine + 2 H2O <=> N2-Succinyl-L-ornithine + CO2 + 2 Ammonia (R04189, EC 3.5.3.23). Catalysed by succinylarginine dihydrolase: c2145.
(3) N2-Succinyl-L-ornithine <=> N-Succinyl-L-glutamate 5-semialdehyde. N2-Succinyl-L-ornithine + 2-Oxoglutarate <=> N-Succinyl-L-glutamate 5-semialdehyde + L-Glutamate (R04217, EC 2.6.1.81). Catalysed by succinylornithine aminotransferase: cstC (c2148).
(4) N-Succinyl-L-glutamate 5-semialdehyde <=> N-Succinyl-L-glutamate. N-Succinyl-L-glutamate 5-semialdehyde + NAD+ + H2O <=> N-Succinyl-L-glutamate + NADH + H+ (R05049, EC 1.2.1.71). Catalysed by succinylglutamic semialdehyde dehydrogenase: c2146.
(5) N-Succinyl-L-glutamate <=> L-Glutamate. N-Succinyl-L-glutamate + H2O <=> L-Glutamate + Succinate (R00411, EC 3.5.1.96). Catalysed by succinylglutamate desuccinylase: ydjS (c2144).

Molybdenum cofactor biosynthesis, GTP => molybdenum cofactor (module M00880, complete in this genome):
(1) GTP <=> (8S)-3',8-Cyclo-7,8-dihydroguanosine 5'-triphosphate. GTP + S-Adenosyl-L-methionine + Reduced acceptor <=> (8S)-3',8-Cyclo-7,8-dihydroguanosine 5'-triphosphate + 5'-Deoxyadenosine + L-Methionine + Acceptor (R09394, EC 4.1.99.22). Catalysed by GTP 3',8-cyclase: moaA (c0862).
(2) (8S)-3',8-Cyclo-7,8-dihydroguanosine 5'-triphosphate <=> Precursor Z. (8S)-3',8-Cyclo-7,8-dihydroguanosine 5'-triphosphate + H2O <=> Precursor Z + Diphosphate (R11372, EC 4.6.1.17). Catalysed by cyclic pyranopterin monophosphate synthase: moaC (c0865).
(3) Precursor Z <=> Molybdopterin. Precursor Z + 2 Thiocarboxy-[sulfur-carrier protein] <=> Molybdopterin + 2 Sulfur-carrier protein (R09395, EC 2.8.1.12). Catalysed by molybdopterin synthase catalytic subunit: moaE (c0867).
(4) Molybdopterin <=> Adenylated molybdopterin. ATP + Molybdopterin <=> Diphosphate + Adenylated molybdopterin (R09726, EC 2.7.7.75). Catalysed by molybdopterin adenylyltransferase: moaB (c0863); molybdopterin adenylyltransferase: mog (c0013).
(5) Adenylated molybdopterin <=> Molybdoenzyme molybdenum cofactor. Adenylated molybdopterin + Molybdate <=> Molybdoenzyme molybdenum cofactor + AMP + H2O (R09735, EC 2.10.1.1). Catalysed by molybdopterin molybdotransferase: moeA (c0912).

Pyrimidine degradation, uracil => 3-hydroxypropanoate (module M00939, complete in this genome):
(1) Uracil <=> (Z)-3-Ureidoacrylate peracid. Uracil + Reduced FMN + Oxygen <=> (Z)-3-Ureidoacrylate peracid + FMN (R09936, EC 1.14.99.46). Catalysed by pyrimidine oxygenase: c1149; flavin reductase: c1144.
(2) (Z)-3-Ureidoacrylate peracid <=> (Z)-3-Peroxyaminoacrylate. (Z)-3-Ureidoacrylate peracid + H2O <=> (Z)-3-Peroxyaminoacrylate + Carbamate (R09947, EC 3.5.1.110). Catalysed by ureidoacrylate peracid hydrolase: ycdL (c1148).
(3) (Z)-3-Peroxyaminoacrylate <=> Aminoacrylate (R09982). Catalysed by aminoacrylate peracid reductase: ycdK (c1147).
(4) Aminoacrylate <=> 3-Oxopropanoate. Aminoacrylate + H2O <=> 3-Oxopropanoate + Ammonia (R09983, EC 3.5.1.-). Catalysed by aminoacrylate hydrolase: ycdJ (c1146).
(5) 3-Oxopropanoate <=> 3-Hydroxypropanoate. 3-Hydroxypropanoate + NADP+ <=> 3-Oxopropanoate + NADPH + H+ (R09289, EC 1.1.1.-). Catalysed by 3-hydroxypropanoate dehydrogenase: c1145; 3-hydroxy acid dehydrogenase / malonic semialdehyde reductase: ydfG (c1965).

GABA (gamma-Aminobutyrate) shunt (module M00027, complete in this genome):
(1) L-Glutamate <=> 4-Aminobutanoate. L-Glutamate <=> 4-Aminobutanoate + CO2 (R00261, EC 4.1.1.15). Catalysed by glutamate decarboxylase: gadB, gadA.
(2) 4-Aminobutanoate <=> Succinate semialdehyde. 4-Aminobutanoate + 2-Oxoglutarate <=> Succinate semialdehyde + L-Glutamate (R01648, EC 2.6.1.19). Catalysed by 4-aminobutyrate aminotransferase / (S)-3-amino-2-methylpropionate transaminase / 5-aminovalerate transaminase: gabT.
(3) Succinate semialdehyde <=> Succinate. Succinate semialdehyde + NAD+ + H2O <=> Succinate + NADH + H+ (R00713, EC 1.2.1.16, 1.2.1.24). Catalysed by succinate-semialdehyde dehydrogenase / glutarate-semialdehyde dehydrogenase: gabD; succinate-semialdehyde dehydrogenase: yneI (c1948). Alternatively: Succinate semialdehyde + NADP+ + H2O <=> Succinate + NADPH + H+ (R00714, EC 1.2.1.16, 1.2.1.79). Catalysed by succinate-semialdehyde dehydrogenase / glutarate-semialdehyde dehydrogenase: gabD; succinate-semialdehyde dehydrogenase: yneI.

Adenine ribonucleotide biosynthesis, IMP => ADP,ATP (module M00049, complete in this genome):
(1) IMP <=> N6-(1,2-Dicarboxyethyl)-AMP. GTP + IMP + L-Aspartate <=> GDP + Orthophosphate + N6-(1,2-Dicarboxyethyl)-AMP (R01135, EC 6.3.4.4). Catalysed by adenylosuccinate synthase: purA (c5261).
(2) N6-(1,2-Dicarboxyethyl)-AMP <=> AMP. N6-(1,2-Dicarboxyethyl)-AMP <=> Fumarate + AMP (R01083, EC 4.3.2.2). Catalysed by adenylosuccinate lyase: purB.
(3) AMP <=> ADP. ATP + AMP <=> 2 ADP (R00127, EC 2.7.4.3). Catalysed by adenylate kinase: adk (c0594).
(4) ADP <=> ATP. ATP + NDP <=> ADP + Nucleoside triphosphate (R00331, EC 2.7.4.6). Catalysed by nucleoside-diphosphate kinase: ndk.

Polyamine biosynthesis, arginine => agmatine => putrescine => spermidine (module M00133, complete in this genome):
(1) L-Arginine <=> Agmatine. L-Arginine <=> Agmatine + CO2 (R00566, EC 4.1.1.19). Catalysed by arginine decarboxylase: c4501, adiA (c5122); arginine decarboxylase: speA (c3524).
(2) Agmatine <=> Putrescine. Agmatine + H2O <=> Putrescine + Urea (R01157, EC 3.5.3.11). Catalysed by agmatinase: speB (c3522).
(3) New starting compound: S-Adenosyl-L-methionine <=> S-Adenosylmethioninamine. S-Adenosyl-L-methionine + H+ <=> S-Adenosylmethioninamine + CO2 (R00178, EC 4.1.1.50). Catalysed by S-adenosylmethionine decarboxylase: speD (c0149).
(4) S-Adenosylmethioninamine + Putrescine <=> Spermidine. S-Adenosylmethioninamine + Putrescine <=> 5'-Methylthioadenosine + Spermidine (R01920, EC 2.5.1.16). Catalysed by spermidine synthase: speE (c0150).

CMP-KDO biosynthesis, ribulose-5P => CMP-KDO (module M00063, complete in this genome):
(1) D-Ribulose 5-phosphate <=> D-Arabinose 5-phosphate. D-Arabinose 5-phosphate <=> D-Ribulose 5-phosphate (R01530, EC 5.3.1.13). Catalysed by arabinose-5-phosphate isomerase: c3406, c3686, c3957.
(2) D-Arabinose 5-phosphate <=> 3-Deoxy-D-manno-octulosonate 8-phosphate. 3-Deoxy-D-manno-octulosonate 8-phosphate + Orthophosphate <=> Phosphoenolpyruvate + D-Arabinose 5-phosphate + H2O (R03254, EC 2.5.1.55). Catalysed by 2-dehydro-3-deoxyphosphooctonate aldolase (KDO 8-P synthase): kdsA (c1674).
(3) 3-Deoxy-D-manno-octulosonate 8-phosphate <=> 3-Deoxy-D-manno-octulosonate. 3-Deoxy-D-manno-octulosonate 8-phosphate + H2O <=> 3-Deoxy-D-manno-octulosonate + Orthophosphate (R03350, EC 3.1.3.45). Catalysed by 3-deoxy-D-manno-octulosonate 8-phosphate phosphatase (KDO 8-P phosphatase): yrbI (c3958).
(4) 3-Deoxy-D-manno-octulosonate <=> CMP-3-deoxy-D-manno-octulosonate. CTP + 3-Deoxy-D-manno-octulosonate <=> Diphosphate + CMP-3-deoxy-D-manno-octulosonate (R03351, EC 2.7.7.38). Catalysed by 3-deoxy-manno-octulosonate cytidylyltransferase (CMP-KDO synthetase): kdsB (c1059), c3689.

Assimilatory sulfate reduction, sulfate => H2S (module M00176, complete in this genome):
(1) Sulfate <=> Adenylyl sulfate. ATP + Sulfate <=> Diphosphate + Adenylyl sulfate (R00529, EC 2.7.7.4). Catalysed by sulfate adenylyltransferase subunit 1: cysN (c3318); sulfate adenylyltransferase subunit 2: cysD (c3319).
(2) Adenylyl sulfate <=> 3'-Phosphoadenylyl sulfate. ATP + Adenylyl sulfate <=> ADP + 3'-Phosphoadenylyl sulfate (R00509, EC 2.7.1.25). Catalysed by adenylylsulfate kinase: cysC (c3317).
(3) 3'-Phosphoadenylyl sulfate <=> Sulfite. Thioredoxin + 3'-Phosphoadenylyl sulfate <=> Thioredoxin disulfide + Sulfite + Adenosine 3',5'-bisphosphate (R02021, EC 1.8.4.8). Catalysed by phosphoadenosine phosphosulfate reductase: cysH (c3321).
(4) Sulfite <=> Hydrogen sulfide. Hydrogen sulfide + 3 NADP+ + 3 H2O <=> Sulfite + 3 NADPH + 3 H+ (R00858, EC 1.8.1.2). Catalysed by sulfite reductase (NADPH) flavoprotein alpha-component: cysJ (c3323); sulfite reductase (NADPH) hemoprotein beta-component: cysI (c3322).

Glycine cleavage system (module M00621, complete in this genome):
(1) Glycine + Lipoylprotein <=> [Protein]-S8-aminomethyldihydrolipoyllysine + CO2 (R03425, EC 1.4.4.2). Catalysed by glycine cleavage system P protein (glycine dehydrogenase): gcvP (c3483).
(2) [Protein]-S8-aminomethyldihydrolipoyllysine + Tetrahydrofolate <=> Dihydrolipoylprotein + 5,10-Methylenetetrahydrofolate + Ammonia (R04125, EC 2.1.2.10). Catalysed by glycine cleavage system T protein (aminomethyltransferase): gcvT (c3485).
(3) Dihydrolipoylprotein <=> Lipoylprotein. Dihydrolipoylprotein + NAD+ <=> Lipoylprotein + NADH + H+ (R03815, EC 1.8.1.4). Catalysed by dihydrolipoyl dehydrogenase: lpdA, c5035.
(4) From the substrate of step 2: Glycine + Tetrahydrofolate <=> Ammonia + 5,10-Methylenetetrahydrofolate. Glycine + Tetrahydrofolate + NAD+ <=> 5,10-Methylenetetrahydrofolate + Ammonia + CO2 + NADH + H+ (R01221, EC 1.4.1.27). Catalysed by glycine cleavage system P protein (glycine dehydrogenase): gcvP; dihydrolipoyl dehydrogenase: lpdA, c5035; glycine cleavage system T protein (aminomethyltransferase): gcvT; glycine cleavage system H protein: gcvH (c3484).

Galactose degradation, Leloir pathway, galactose => alpha-D-glucose-1P (module M00632, complete in this genome):
(1) D-Galactose <=> alpha-D-Galactose (R10619, EC 5.1.3.3). Catalysed by aldose 1-epimerase: galM (c0832), yphB (c3066), c4831.
(2) alpha-D-Galactose <=> alpha-D-Galactose 1-phosphate. ATP + alpha-D-Galactose <=> ADP + alpha-D-Galactose 1-phosphate (R01092, EC 2.7.1.6). Catalysed by galactokinase: galK (c0833).
(3) alpha-D-Galactose 1-phosphate + UDP-glucose <=> UDP-alpha-D-galactose + D-Glucose 1-phosphate. UDP-glucose + alpha-D-Galactose 1-phosphate <=> D-Glucose 1-phosphate + UDP-alpha-D-galactose (R00955, EC 2.7.7.12). Catalysed by UDPglucose--hexose-1-phosphate uridylyltransferase: galT (c0834).
(4) UDP-alpha-D-galactose <=> UDP-glucose. UDP-glucose <=> UDP-alpha-D-galactose (R00291, EC 5.1.3.2). Catalysed by UDP-glucose 4-epimerase: galE (c0835), c2560.

Leucine biosynthesis, 2-oxoisovalerate => 2-oxoisocaproate (module M00432, complete in this genome):
(1) 3-Methyl-2-oxobutanoic acid + Acetyl-CoA <=> alpha-Isopropylmalate. alpha-Isopropylmalate + CoA <=> Acetyl-CoA + 3-Methyl-2-oxobutanoic acid + H2O (R01213, EC 2.3.3.13). Catalysed by 2-isopropylmalate synthase: leuA (c0091).
(2) alpha-Isopropylmalate => (2R,3S)-3-Isopropylmalate. alpha-Isopropylmalate <=> 2-Isopropylmaleate + H2O (R03968, EC 4.2.1.33). Catalysed by 3-isopropylmalate/(R)-2-methylmalate dehydratase large subunit: leuC (c0089); 3-isopropylmalate/(R)-2-methylmalate dehydratase small subunit: leuD (c0087). Then: (2R,3S)-3-Isopropylmalate <=> 2-Isopropylmaleate + H2O (R04001, EC 4.2.1.33). Catalysed by 3-isopropylmalate/(R)-2-methylmalate dehydratase large subunit: leuC; 3-isopropylmalate/(R)-2-methylmalate dehydratase small subunit: leuD.
(3) (2R,3S)-3-Isopropylmalate <=> 4-Methyl-2-oxopentanoate. (2R,3S)-3-Isopropylmalate + NAD+ <=> (2S)-2-Isopropyl-3-oxosuccinate + NADH + H+ (R04426, EC 1.1.1.85). Catalysed by 3-isopropylmalate dehydrogenase: leuB (c0090). Then: 4-Methyl-2-oxopentanoate + CO2 <=> (2S)-2-Isopropyl-3-oxosuccinate (R01652). Non-enzymatic.

Fatty acid biosynthesis, initiation (module M00082, complete in this genome):
(1) Acetyl-CoA <=> Malonyl-CoA. ATP + Acetyl-CoA + HCO3- <=> ADP + Orthophosphate + Malonyl-CoA (R00742, EC 6.4.1.2). Catalysed by acetyl-CoA carboxylase, biotin carboxylase subunit: accC (c4012); acetyl-CoA carboxylase carboxyl transferase subunit alpha: accA (c0223); acetyl-CoA carboxylase carboxyl transferase subunit beta: accD (c2861); acetyl-CoA carboxylase biotin carboxyl carrier protein: accB (c4011).
(2) Malonyl-CoA <=> Malonyl-[acyl-carrier protein]. Malonyl-CoA + Acyl-carrier protein <=> CoA + Malonyl-[acyl-carrier protein] (R01626, EC 2.3.1.39). Catalysed by [acyl-carrier-protein] S-malonyltransferase: fabD (c1361).
(3) From the substrate of step 1: Acetyl-CoA <=> Acetyl-[acyl-carrier protein]. Reaction R01624. No gene is listed for this step.
(4) Acetyl-[acyl-carrier protein] + Malonyl-[acyl-carrier protein] <=> Acetoacetyl-[acp]. Reaction R04355 (c1189, fabB, c1186, fabF), as in step 1 of module M00083.
* Alternative to steps 3-4: Acetyl-CoA + Malonyl-[acyl-carrier protein] <=> Acetoacetyl-[acp]. Acetyl-CoA + Malonyl-[acyl-carrier protein] <=> Acetoacetyl-[acp] + CoA + CO2 (R10707, EC 2.3.1.180). Catalysed by 3-oxoacyl-[acyl-carrier-protein] synthase III: fabH (c1360), c1689.

Pyruvate oxidation, pyruvate => acetyl-CoA (module M00307, complete in this genome):
(1) Pyruvate + Thiamin diphosphate => 2-(alpha-Hydroxyethyl)thiamine diphosphate. Pyruvate + Thiamin diphosphate <=> 2-(alpha-Hydroxyethyl)thiamine diphosphate + CO2 (R00014, EC 1.2.4.1, 2.2.1.6). Catalysed by pyruvate dehydrogenase E1 component: aceE (c0142); acetolactate synthase I/II/III large subunit: ilvI, ilvB, ilvG; acetolactate synthase I/III small subunit: ilvH, ilvN; acetolactate synthase II small subunit: ilvM.
(2) 2-(alpha-Hydroxyethyl)thiamine diphosphate + Enzyme N6-(lipoyl)lysine <=> [Dihydrolipoyllysine-residue acetyltransferase] S-acetyldihydrolipoyllysine + Thiamin diphosphate (R03270, EC 1.2.4.1). Catalysed by pyruvate dehydrogenase E1 component: aceE.
(3) [Dihydrolipoyllysine-residue acetyltransferase] S-acetyldihydrolipoyllysine => Acetyl-CoA + Enzyme N6-(dihydrolipoyl)lysine. Reaction R02569. No gene is listed for this step.
* Alternative to steps 1-3: Pyruvate <=> Acetyl-CoA. Pyruvate + CoA + NAD+ <=> Acetyl-CoA + CO2 + NADH + H+ (R00209, EC 1.2.1.104). Catalysed by pyruvate dehydrogenase E1 component: aceE; dihydrolipoyl dehydrogenase: lpdA, c5035. Alternatively: 2 Reduced ferredoxin + Acetyl-CoA + CO2 + 2 H+ <=> 2 Oxidized ferredoxin + Pyruvate + CoA (R01196, EC 1.2.7.1). Catalysed by pyruvate-ferredoxin/flavodoxin oxidoreductase: ydbK (c1823). Alternatively: Pyruvate + CoA + Oxidized flavodoxin <=> Acetyl-CoA + CO2 + Reduced flavodoxin (R10866, EC 1.2.8.1). Catalysed by pyruvate-ferredoxin/flavodoxin oxidoreductase: ydbK.
(4) Enzyme N6-(dihydrolipoyl)lysine <=> Enzyme N6-(lipoyl)lysine. Reaction R07618 (lpdA, c5035), as in step 6 of module M00009.

Glycogen biosynthesis, glucose-1P => glycogen/starch (module M00854, complete in this genome):
(1) D-Glucose 1-phosphate <=> UDP-glucose. UTP + D-Glucose 1-phosphate <=> Diphosphate + UDP-glucose (R00289, EC 2.7.7.9). Catalysed by UTP--glucose-1-phosphate uridylyltransferase: galU (c1700), galF (c2567).
(2) UDP-glucose <=> Amylose. Reaction R00292. No gene is listed for this step.
(3) From the substrate of step 1: D-Glucose 1-phosphate <=> ADP-glucose. ATP + D-Glucose 1-phosphate <=> Diphosphate + ADP-glucose (R00948, EC 2.7.7.27). Catalysed by glucose-1-phosphate adenylyltransferase: glgC (c4217).
(4) ADP-glucose <=> Amylose. ADP-glucose + Amylose <=> ADP + Amylose (R02421, EC 2.4.1.21). Catalysed by starch synthase: glgA (c4216).
(5) Amylose <=> Starch (R02110, EC 2.4.1.18). Catalysed by 1,4-alpha-glucan branching enzyme: glgB (c4219).

Lipoic acid biosynthesis, plants and bacteria, octanoyl-ACP => dihydrolipoyl-E2/H (module M00881, complete in this genome):
(1) Octanoyl-[acp] <=> [Lipoyl-carrier protein E2]-N6-octanoyl-L-lysine. Octanoyl-[acp] + Lipoyl-carrier protein E2 <=> [Lipoyl-carrier protein E2]-N6-octanoyl-L-lysine + Acyl-carrier protein (R12427, EC 2.3.1.181). Catalysed by lipoyl(octanoyl) transferase: lipB (c0720).
(2) [Lipoyl-carrier protein E2]-N6-octanoyl-L-lysine <=> Enzyme N6-(dihydrolipoyl)lysine. [Lipoyl-carrier protein E2]-N6-octanoyl-L-lysine + [Fe-S] cluster scaffold protein carrying a [4Fe-4S]2+ cluster + 2 S-Adenosyl-L-methionine + 2 Reduced [2Fe-2S] ferredoxin + 8 H+ <=> Enzyme N6-(dihydrolipoyl)lysine + [Fe-S] cluster scaffold protein + 2 Hydrogen sulfide + 4 Fe2+ + 2 L-Methionine + 2 5'-Deoxyadenosine + 2 Oxidized [2Fe-2S] ferredoxin (R12423, EC 2.8.1.8). Catalysed by lipoyl synthase: lipA (c0718).
(3) From the substrate of step 1: Octanoyl-[acp] <=> [Glycine cleavage system H]-N6-octanoyl-L-lysine. Octanoyl-[acp] + Glycine cleavage system H <=> [Glycine cleavage system H]-N6-octanoyl-L-lysine + Acyl-carrier protein (R12428, EC 2.3.1.181). Catalysed by lipoyl(octanoyl) transferase: lipB.
(4) [Glycine cleavage system H]-N6-octanoyl-L-lysine <=> Dihydrolipoylprotein. [Glycine cleavage system H]-N6-octanoyl-L-lysine + [Fe-S] cluster scaffold protein carrying a [4Fe-4S]2+ cluster + 2 S-Adenosyl-L-methionine + 2 Reduced [2Fe-2S] ferredoxin + 8 H+ <=> Dihydrolipoylprotein + [Fe-S] cluster scaffold protein + 2 Hydrogen sulfide + 4 Fe2+ + 2 L-Methionine + 2 5'-Deoxyadenosine + 2 Oxidized [2Fe-2S] ferredoxin (R12424, EC 2.8.1.8). Catalysed by lipoyl synthase: lipA.

Guanine ribonucleotide degradation, GMP => Urate (module M00959, complete in this genome):
(1) GMP <=> Guanosine. GMP + H2O <=> Guanosine + Orthophosphate (R01227, EC 3.1.3.5, 3.1.3.-). Catalysed by 5'-nucleotidase: nagD; 5'/3'-nucleotidase: surE; 5'-nucleotidase / UDP-sugar diphosphatase: ushA; GMP/IMP 5'-nucleotidase: yrfG.
(2) Guanosine <=> Guanine. Guanosine + Orthophosphate <=> Guanine + alpha-D-Ribose 1-phosphate (R02147, EC 2.4.2.1). Catalysed by purine-nucleoside phosphorylase: xapA; purine-nucleoside phosphorylase: deoD; purine-nucleoside/S-methyl-5'-thioadenosine phosphorylase / adenosine deaminase: yfiH; purine/pyrimidine-nucleoside phosphorylase: yaiE.
(3) Guanine <=> Xanthine. Guanine + H2O <=> Xanthine + Ammonia (R01676, EC 3.5.4.3). Catalysed by guanine deaminase: ygfP (c3461).
(4) Xanthine <=> Urate. Reaction R02103 (c3444, ygeT, c3446), as in step 7 of module M00958.

Aerobactin biosynthesis, lysine => aerobactin (module M00918, complete in this genome):
(1) L-Lysine <=> N6-Hydroxy-L-lysine. L-Lysine + Oxygen + NADPH + H+ <=> N6-Hydroxy-L-lysine + NADP+ + H2O (R00448, EC 1.14.13.59). Catalysed by lysine N6-hydroxylase: iucD (c3624).
(2) N6-Hydroxy-L-lysine <=> N6-Acetyl-N6-hydroxy-L-lysine. Acetyl-CoA + N6-Hydroxy-L-lysine <=> CoA + N6-Acetyl-N6-hydroxy-L-lysine (R03168, EC 2.3.1.102). Catalysed by acetyl CoA:N6-hydroxylysine acetyl transferase: iucB (c3626).
(3) N6-Acetyl-N6-hydroxy-L-lysine + Citrate <=> N2-Citryl-N6-acetyl-N6-hydroxy-L-lysine. Citrate + N6-Acetyl-N6-hydroxy-L-lysine + ATP <=> N2-Citryl-N6-acetyl-N6-hydroxy-L-lysine + AMP + Diphosphate (R10090, EC 6.3.2.38). Catalysed by N2-citryl-N6-acetyl-N6-hydroxylysine synthase: iucA (c3627).
(4) N2-Citryl-N6-acetyl-N6-hydroxy-L-lysine <=> Aerobactin. N2-Citryl-N6-acetyl-N6-hydroxy-L-lysine + N6-Acetyl-N6-hydroxy-L-lysine + ATP <=> Aerobactin + AMP + Diphosphate (R10091, EC 6.3.2.39). Catalysed by aerobactin synthase: iucC (c3625).

Thiamine salvage pathway, HMP/HET => TMP (module M00899, complete in this genome):
(1) 5-(2-Hydroxyethyl)-4-methylthiazole <=> 4-Methyl-5-(2-phosphooxyethyl)thiazole. ATP + 5-(2-Hydroxyethyl)-4-methylthiazole <=> ADP + 4-Methyl-5-(2-phosphooxyethyl)thiazole (R04448, EC 2.7.1.50). Catalysed by hydroxyethylthiazole kinase: thiM (c2631).
(2) New starting compound: 4-Amino-5-hydroxymethyl-2-methylpyrimidine <=> 4-Amino-2-methyl-5-(phosphooxymethyl)pyrimidine. ATP + 4-Amino-5-hydroxymethyl-2-methylpyrimidine <=> ADP + 4-Amino-2-methyl-5-(phosphooxymethyl)pyrimidine (R03471, EC 2.7.1.49). Catalysed by hydroxymethylpyrimidine/phosphomethylpyrimidine kinase: thiD.
(3) 4-Amino-2-methyl-5-(phosphooxymethyl)pyrimidine <=> 4-Amino-5-hydroxymethyl-2-methylpyrimidine diphosphate. Reaction R04509 (thiD), as in step 7 of module M00127.
(4) 4-Amino-5-hydroxymethyl-2-methylpyrimidine diphosphate + 4-Methyl-5-(2-phosphooxyethyl)thiazole <=> Thiamin monophosphate. 4-Amino-5-hydroxymethyl-2-methylpyrimidine diphosphate + 4-Methyl-5-(2-phosphooxyethyl)thiazole <=> Diphosphate + Thiamin monophosphate (R03223, EC 2.5.1.3). Catalysed by thiamine-phosphate pyrophosphorylase: thiE.

dTDP-D-Fuc4NAc biosynthesis, Glc-1P => dTDP-D-Fuc4NAc (module M01025, complete in this genome):
(1) D-Glucose 1-phosphate <=> dTDP-glucose. dTTP + D-Glucose 1-phosphate <=> Diphosphate + dTDP-glucose (R02328, EC 2.7.7.24). Catalysed by glucose-1-phosphate thymidylyltransferase: rffH (c4709).
(2) dTDP-glucose <=> dTDP-4-oxo-6-deoxy-D-glucose. dTDP-glucose <=> dTDP-4-oxo-6-deoxy-D-glucose + H2O (R06513, EC 4.2.1.46). Catalysed by dTDP-glucose 4,6-dehydratase: rffG (c4708).
(3) dTDP-4-oxo-6-deoxy-D-glucose <=> dTDP-4-amino-4,6-dideoxy-D-galactose. dTDP-4-amino-4,6-dideoxy-D-galactose + 2-Oxoglutarate <=> dTDP-4-oxo-6-deoxy-D-glucose + L-Glutamate (R04438, EC 2.6.1.59). Catalysed by dTDP-4-amino-4,6-dideoxygalactose transaminase: wecE (c4711).
(4) dTDP-4-amino-4,6-dideoxy-D-galactose <=> dTDP-4-acetamido-4,6-dideoxy-alpha-D-galactose. Acetyl-CoA + dTDP-4-amino-4,6-dideoxy-D-galactose <=> CoA + dTDP-4-acetamido-4,6-dideoxy-alpha-D-galactose (R10142, EC 2.3.1.210). Catalysed by dTDP-4-amino-4,6-dideoxy-D-galactose acyltransferase: wecD (c4710).

Serine biosynthesis, glycerate-3P => serine (module M00020, complete in this genome):
(1) 3-Phospho-D-glycerate <=> 3-Phosphonooxypyruvate. 3-Phospho-D-glycerate + NAD+ <=> 3-Phosphonooxypyruvate + NADH + H+ (R01513, EC 1.1.1.95). Catalysed by D-3-phosphoglycerate dehydrogenase / 2-oxoglutarate reductase: c3405, serA (c3494).
(2) 3-Phosphonooxypyruvate <=> O-Phospho-L-serine. O-Phospho-L-serine + 2-Oxoglutarate <=> 3-Phosphonooxypyruvate + L-Glutamate (R04173, EC 2.6.1.52). Catalysed by phosphoserine aminotransferase: serC.
(3) O-Phospho-L-serine <=> L-Serine. O-Phospho-L-serine + H2O <=> L-Serine + Orthophosphate (R00582, EC 3.1.3.3). Catalysed by phosphoserine phosphatase: serB (c5473).

Phenylalanine biosynthesis, chorismate => phenylpyruvate => phenylalanine (module M00024, complete in this genome):
(1) Chorismate <=> Prephenate (R01715, EC 5.4.99.5). Catalysed by chorismate mutase / prephenate dehydratase: pheA (c3120); chorismate mutase / prephenate dehydrogenase: tyrA (c3121).
(2) Prephenate <=> Phenylpyruvate. Prephenate <=> Phenylpyruvate + H2O + CO2 (R01373, EC 4.2.1.51). Catalysed by chorismate mutase / prephenate dehydratase: pheA.
(3) Phenylpyruvate <=> L-Phenylalanine. L-Phenylalanine + 2-Oxoglutarate <=> Phenylpyruvate + L-Glutamate (R00694, EC 2.6.1.1, 2.6.1.57, 2.6.1.9). Catalysed by aspartate aminotransferase: aspC (c1070); histidinol-phosphate aminotransferase: hisC; aromatic-amino-acid transaminase: tyrB (c5031).

Tyrosine biosynthesis, chorismate => HPP => tyrosine (module M00025, complete in this genome):
(1) Chorismate <=> Prephenate. Reaction R01715 (pheA, tyrA), as in step 1 of module M00024.
(2) Prephenate <=> 3-(4-Hydroxyphenyl)pyruvate. Prephenate + NAD+ <=> 3-(4-Hydroxyphenyl)pyruvate + CO2 + NADH + H+ (R01728, EC 1.3.1.12). Catalysed by chorismate mutase / prephenate dehydrogenase: tyrA.
(3) 3-(4-Hydroxyphenyl)pyruvate <=> L-Tyrosine. L-Tyrosine + 2-Oxoglutarate <=> 3-(4-Hydroxyphenyl)pyruvate + L-Glutamate (R00734, EC 2.6.1.1, 2.6.1.57, 2.6.1.9). Catalysed by aspartate aminotransferase: aspC; histidinol-phosphate aminotransferase: hisC; aromatic-amino-acid transaminase: tyrB.

Proline biosynthesis, glutamate => proline (module M00015, complete in this genome):
(1) L-Glutamate <=> L-Glutamyl 5-phosphate. ATP + L-Glutamate <=> ADP + L-Glutamyl 5-phosphate (R00239, EC 2.7.2.11). Catalysed by glutamate 5-kinase: proB (c0389).
(2) L-Glutamyl 5-phosphate <=> L-Glutamate 5-semialdehyde. L-Glutamate 5-semialdehyde + Orthophosphate + NADP+ <=> L-Glutamyl 5-phosphate + NADPH + H+ (R03313, EC 1.2.1.41). Catalysed by glutamate-5-semialdehyde dehydrogenase: proA (c0390).
(3) L-Glutamate 5-semialdehyde <=> (S)-1-Pyrroline-5-carboxylate. L-Glutamate 5-semialdehyde <=> (S)-1-Pyrroline-5-carboxylate + H2O (R03314). Non-enzymatic.
(4) (S)-1-Pyrroline-5-carboxylate <=> L-Proline. L-Proline + NADP+ <=> (S)-1-Pyrroline-5-carboxylate + NADPH + H+ (R01251, EC 1.5.1.2). Catalysed by pyrroline-5-carboxylate reductase: proC (c0493).

Betaine biosynthesis, choline => betaine (module M00555, complete in this genome):
(1) Choline <=> Betaine aldehyde. Choline + Acceptor <=> Betaine aldehyde + Reduced acceptor (R01025, EC 1.1.99.1). Catalysed by choline dehydrogenase: betA (c0431).
(2) Betaine aldehyde <=> Betaine. Betaine aldehyde + NAD+ + H2O <=> Betaine + NADH + 2 H+ (R02565, EC 1.2.1.8). Catalysed by betaine-aldehyde dehydrogenase: betB (c0432). Alternatively: Betaine aldehyde + NADP+ + H2O <=> Betaine + NADPH + 2 H+ (R02566, EC 1.2.1.8). Catalysed by betaine-aldehyde dehydrogenase: betB.

Phosphatidylethanolamine (PE) biosynthesis, PA => PS => PE (module M00093, complete in this genome):
(1) Phosphatidate <=> CDP-diacylglycerol. CTP + Phosphatidate <=> Diphosphate + CDP-diacylglycerol (R01799, EC 2.7.7.41). Catalysed by phosphatidate cytidylyltransferase: cdsA (c0212), ynbB (c1835).
(2) CDP-diacylglycerol <=> Phosphatidylserine. CDP-diacylglycerol + L-Serine <=> CMP + Phosphatidylserine (R01800, EC 2.7.8.8). Catalysed by CDP-diacylglycerol---serine O-phosphatidyltransferase: pssA (c3110).
(3) Phosphatidylserine <=> Phosphatidylethanolamine. Phosphatidylserine <=> Phosphatidylethanolamine + CO2 (R02055, EC 4.1.1.65). Catalysed by phosphatidylserine decarboxylase: psd (c5247).

Arginine biosynthesis, ornithine => arginine (module M00844, complete in this genome):
(1) Carbamoyl phosphate + L-Ornithine <=> L-Citrulline. Carbamoyl phosphate + L-Ornithine <=> Orthophosphate + L-Citrulline (R01398, EC 2.1.3.3). Catalysed by ornithine carbamoyltransferase: c5348, argI (c5353).
(2) L-Citrulline + L-Aspartate <=> N-(L-Arginino)succinate. ATP + L-Citrulline + L-Aspartate <=> AMP + Diphosphate + N-(L-Arginino)succinate (R01954, EC 6.3.4.5). Catalysed by argininosuccinate synthase: argG (c3929).
(3) N-(L-Arginino)succinate <=> L-Arginine + Fumarate. N-(L-Arginino)succinate <=> Fumarate + L-Arginine (R01086, EC 4.3.2.1). Catalysed by argininosuccinate lyase: argH (c4919).

GDP-Man biosynthesis, Fru-6P => GDP-Man (module M01000, complete in this genome):
(1) D-Fructose 6-phosphate <=> D-Mannose 6-phosphate. D-Mannose 6-phosphate <=> D-Fructose 6-phosphate (R00772, EC 5.3.1.8). Catalysed by mannose-6-phosphate isomerase: manA (c2005).
(2) D-Mannose 6-phosphate <=> D-Mannose 1-phosphate (R01818, EC 5.4.2.8). Catalysed by phosphomannomutase: manB (c2557), cpsG (c2573).
(3) D-Mannose 1-phosphate <=> GDP-mannose. GTP + D-Mannose 1-phosphate <=> Diphosphate + GDP-mannose (R00885, EC 2.7.7.13). Catalysed by mannose-1-phosphate guanylyltransferase: c2558, cpsB (c2575).

Cysteine biosynthesis, serine => cysteine (module M00021, complete in this genome):
(1) L-Serine <=> O-Acetyl-L-serine. L-Serine + Acetyl-CoA <=> O-Acetyl-L-serine + CoA (R00586, EC 2.3.1.30). Catalysed by serine O-acetyltransferase: cysE (c4429).
(2) O-Acetyl-L-serine + Hydrogen sulfide <=> L-Cysteine. O-Acetyl-L-serine + Hydrogen sulfide <=> L-Cysteine + Acetate (R00897, EC 2.5.1.47). Catalysed by cysteine synthase: cysK (c2948).

C10-C20 isoprenoid biosynthesis, bacteria (module M00364, complete in this genome):
(1) Dimethylallyl diphosphate + Isopentenyl diphosphate <=> Geranyl diphosphate. Dimethylallyl diphosphate + Isopentenyl diphosphate <=> Diphosphate + Geranyl diphosphate (R01658, EC 2.5.1.1). Catalysed by farnesyl diphosphate synthase: ispA (c0532).
(2) Geranyl diphosphate + Isopentenyl diphosphate <=> trans,trans-Farnesyl diphosphate. Geranyl diphosphate + Isopentenyl diphosphate <=> Diphosphate + trans,trans-Farnesyl diphosphate (R02003, EC 2.5.1.10). Catalysed by farnesyl diphosphate synthase: ispA.
(3) trans,trans-Farnesyl diphosphate + Isopentenyl diphosphate <=> Geranylgeranyl diphosphate. Reaction R02061. No gene is listed for this step.

Glutathione biosynthesis, glutamate => glutathione (module M00118, complete in this genome):
(1) L-Glutamate <=> gamma-L-Glutamyl-L-cysteine. ATP + L-Glutamate + L-Cysteine <=> ADP + Orthophosphate + gamma-L-Glutamyl-L-cysteine (R00894, EC 6.3.2.2). Catalysed by glutamate---cysteine ligase: gshA (c3245); glutamate---cysteine ligase / carboxylate-amine ligase: ybdK (c0667).
(2) gamma-L-Glutamyl-L-cysteine <=> Glutathione. ATP + gamma-L-Glutamyl-L-cysteine + Glycine <=> ADP + Orthophosphate + Glutathione (R00497, EC 6.3.2.3). Catalysed by glutathione synthase: gshB (c3533).

Phosphate acetyltransferase-acetate kinase pathway, acetyl-CoA => acetate (module M00579, complete in this genome):
(1) Acetyl-CoA <=> Acetyl phosphate. Acetyl-CoA + Orthophosphate <=> CoA + Acetyl phosphate (R00230, EC 2.3.1.8). Catalysed by phosphotransacetylase: eutI (c2983); phosphate acetyltransferase: pta (c2840); putative phosphotransacetylase: c4525.
(2) Acetyl phosphate <=> Acetate. ATP + Acetate <=> ADP + Acetyl phosphate (R00315, EC 2.7.2.1). Catalysed by acetate kinase: ackA (c2838).

Glycogen degradation, glycogen => glucose-6P (module M00855, complete in this genome):
(1) Starch <=> D-Glucose 1-phosphate. Starch + Orthophosphate <=> Amylose + D-Glucose 1-phosphate (R02111, EC 2.4.1.1). Catalysed by glycogen phosphorylase: malP (c4194), glgP (c4215); 4-alpha-glucanotransferase: malQ (c4193); glycogen debranching enzyme: glgX (c4218).
